3,6-anhydro-alpha-L-galactopyranose degradation in Parabacteroides merdae ATCC 43184
Subsystem of Generated by homology with MetaCyc database (JunGeng/Microbiota-D3), a genome-scale metabolic model of Parabacteroides merdae ATCC 43184. It holds 3 reactions and 3 genes.

1. 2-keto-3-deoxygluconate kinase;2-dehydro-3-deoxygluconokinase;2-keto-3-deoxy-gluconate kinase;2-dehydro-3-deoxy-D-gluconate kinase;2-dehydro-3-deoxygluconate kinase, EC 2.7.1.178, 2.7.1.45
   2-dehydro-3-deoxy-D-gluconate + ATP -> 2-dehydro-3-deoxy-D-gluconate 6-phosphate + ADP + H+  (system)
   Genes: DY317_RS10555 [WP_005633413.1]

2. 2-dehydro-3-deoxy-D-gluconate-6-phosphate aldolase;2-keto-3-deoxygluconate 6-phosphate aldolase;2-dehydro-3-deoxy-phosphogluconate aldolase;2-dehydro-3-deoxy-D-gluconate-6-phosphate D-glyceraldehyde-3-phosphate-lyase (pyruvate-forming), EC 4.1.2.55, 4.1.2.14
   2-dehydro-3-deoxy-D-gluconate 6-phosphate -> D-glyceraldehyde 3-phosphate + pyruvate  (system)
   Genes: DY317_RS10550 [WP_005633416.1]

3. 2,5-didehydro-3-deoxy-L-galactonate 5-reductase;2-dehydro-3-deoxy-D-gluconate 5-dehydrogenase;2-keto-3-deoxy-D-gluconate dehydrogenase, EC 1.1.1.127
   2-dehydro-3-deoxy-D-gluconate + NAD+ <-> 3-deoxy-D-glycero-2,5-hexodiulosonate + NADH + H+  (system)
   Genes: DY317_RS12470 [WP_005634652.1]